Vitamin B12 and protoheme metabolism in an organism or community that the file does not name
Subsystem of 2751_or_mb1_mdr_rdr_dp_mb2_lib_bz_fix (JorgeAEP/JorgeEspejel_MasterThesis), a genome-scale metabolic model of an organism or community that the file does not name. It holds 3 reactions and 2 genes.
The model file names no subsystems; reactions are grouped by the subsystem or pathway that their identifiers have in BiGG, VMH, KEGG or MetaCyc, so a group may be only a fragment of its pathway.

1. GDOCBIK
   Adenosyl cobinamide + GTP <-> Adenosyl cobinamide phosphate + GDP + H+  (cytosol)
   Genes: MPMADM_03774

2. SAMU3
   S-Adenosyl-L-methionine + 7 H+ + Uroporphyrinogen III -> S-Adenosyl-L-homocysteine + Precorrin-1  (cytosol)
   Genes: MPMADM_03125

3. ALMPC
   S-Adenosyl-L-methionine + Precorrin-1 -> S-Adenosyl-L-homocysteine + Dihydrosirohydrochlorin + 8 H+  (cytosol)
   Genes: MPMADM_03125

Genes: MPMADM_03125, MPMADM_03774